Pathway: Metabolic pathways - Pseudomonas oryzihabitans USDA-ARS-USMARC-56511 (part 5 of 9)
KEGG pathway por01100
Organism: Pseudomonas oryzihabitans USDA-ARS-USMARC-56511 (Prokaryotes > Bacteria > other Gammaproteobacteria > Pseudomonas)
The steps and any description are KEGG's general ones. This genome's genes are matched to them by orthology.

Cobalamin biosynthesis, aerobic, uroporphyrinogen III => precorrin 2 => cobyrinate a,c-diamide (module M00925, partly present)
6. Precorrin 5 <=> Precorrin 6X. Precorrin 6X + Acetate + S-Adenosyl-L-homocysteine <=> Precorrin 5 + S-Adenosyl-L-methionine + H2O (R05219, EC 2.1.1.152). Catalysed by precorrin-6A synthase: APT59_06440.
7. Precorrin 6X <=> Precorrin 6Y. Precorrin 6Y + NADP+ <=> Precorrin 6X + NADPH + H+ (R05150, EC 1.3.1.54). Catalysed by precorrin-6A/cobalt-precorrin-6A reductase: APT59_19380.
8. Precorrin 6Y <=> Precorrin 8X. 2 S-Adenosyl-L-methionine + Precorrin 6Y <=> 2 S-Adenosyl-L-homocysteine + Precorrin 8X + CO2 (R05149, EC 2.1.1.132). Catalysed by precorrin-6B C5,15-methyltransferase / cobalt-precorrin-6B C5,C15-methyltransferase: APT59_19370.
9. Precorrin 8X <=> Hydrogenobyrinate (R05177, EC 5.4.99.61). Catalysed by precorrin-8X/cobalt-precorrin-8 methylmutase: APT59_19360.
10. Hydrogenobyrinate <=> Hydrogenobyrinate a,c diamide. Hydrogenobyrinate + 2 L-Glutamine + 2 ATP + 2 H2O <=> Hydrogenobyrinate a,c diamide + 2 Orthophosphate + 2 L-Glutamate + 2 ADP (R05224, EC 6.3.5.9). Catalysed by cobyrinic acid a,c-diamide synthase: APT59_07120.
11. Hydrogenobyrinate a,c diamide <=> Cob(II)yrinate a,c diamide. Hydrogenobyrinate a,c diamide + Cobalt ion + ATP + H2O <=> Cob(II)yrinate a,c diamide + Orthophosphate + ADP + H+ (R05227, EC 6.6.1.2). Catalysed by cobaltochelatase CobN: APT59_11665.

KDO2-lipid A biosynthesis, Raetz pathway, LpxL-LpxM type (module M00060, partly present)
1. UDP-N-acetyl-alpha-D-glucosamine <=> UDP-3-O-(3-hydroxytetradecanoyl)-N-acetylglucosamine. (3R)-3-Hydroxytetradecanoyl-[acyl-carrier protein] + UDP-N-acetyl-alpha-D-glucosamine <=> Acyl-carrier protein + UDP-3-O-(3-hydroxytetradecanoyl)-N-acetylglucosamine (R04567, EC 2.3.1.129). Catalysed by UDP-N-acetylglucosamine acyltransferase: APT59_06180.
2. UDP-3-O-(3-hydroxytetradecanoyl)-N-acetylglucosamine <=> UDP-3-O-(3-hydroxytetradecanoyl)-D-glucosamine. UDP-3-O-(3-hydroxytetradecanoyl)-N-acetylglucosamine + H2O <=> UDP-3-O-(3-hydroxytetradecanoyl)-D-glucosamine + Acetate (R04587, EC 3.5.1.108). Catalysed by UDP-3-O-[3-hydroxymyristoyl] N-acetylglucosamine deacetylase: APT59_17190.
3. UDP-3-O-(3-hydroxytetradecanoyl)-D-glucosamine <=> UDP-2,3-bis(3-hydroxytetradecanoyl)glucosamine. UDP-3-O-(3-hydroxytetradecanoyl)-D-glucosamine + (3R)-3-Hydroxytetradecanoyl-[acyl-carrier protein] <=> UDP-2,3-bis(3-hydroxytetradecanoyl)glucosamine + Acyl-carrier protein (R04550, EC 2.3.1.191). Catalysed by UDP-3-O-[3-hydroxymyristoyl] glucosamine N-acyltransferase: APT59_06170.
4. UDP-2,3-bis(3-hydroxytetradecanoyl)glucosamine <=> Lipid X. UDP-2,3-bis(3-hydroxytetradecanoyl)glucosamine + H2O <=> UMP + Lipid X (R04549, EC 3.6.1.54). Catalysed by UDP-2,3-diacylglucosamine hydrolase: APT59_14030.
5. UDP-2,3-bis(3-hydroxytetradecanoyl)glucosamine + Lipid X <=> Lipid A disaccharide. UDP-2,3-bis(3-hydroxytetradecanoyl)glucosamine + Lipid X <=> UDP + Lipid A disaccharide (R04606, EC 2.4.1.182). Catalysed by lipid-A-disaccharide synthase: APT59_06185.
6. Lipid A disaccharide <=> 2,3,2'3'-Tetrakis(3-hydroxytetradecanoyl)-D-glucosaminyl-1,6-beta-D-glucosamine 1,4'-bisphosphate. ATP + Lipid A disaccharide <=> ADP + 2,3,2'3'-Tetrakis(3-hydroxytetradecanoyl)-D-glucosaminyl-1,6-beta-D-glucosamine 1,4'-bisphosphate (R04657, EC 2.7.1.130). Catalysed by tetraacyldisaccharide 4'-kinase: APT59_16495.
7. 2,3,2'3'-Tetrakis(3-hydroxytetradecanoyl)-D-glucosaminyl-1,6-beta-D-glucosamine 1,4'-bisphosphate <=> 3-Deoxy-D-manno-octulosonyl-lipid IV(A). 2,3,2'3'-Tetrakis(3-hydroxytetradecanoyl)-D-glucosaminyl-1,6-beta-D-glucosamine 1,4'-bisphosphate + CMP-3-deoxy-D-manno-octulosonate <=> 3-Deoxy-D-manno-octulosonyl-lipid IV(A) + CMP (R04658, EC 2.4.99.12). Catalysed by 3-deoxy-D-manno-octulosonic-acid transferase: APT59_17485.
8. 3-Deoxy-D-manno-octulosonyl-lipid IV(A) <=> KDO2-lipid IVA. 3-Deoxy-D-manno-octulosonyl-lipid IV(A) + CMP-3-deoxy-D-manno-octulosonate <=> KDO2-lipid IVA + CMP (R05074, EC 2.4.99.13). Catalysed by 3-deoxy-D-manno-octulosonic-acid transferase: APT59_17485.
9. KDO2-lipid IVA <=> Lauroyl-KDO2-lipid IV(A). Dodecanoyl-[acyl-carrier protein] + KDO2-lipid IVA <=> Lauroyl-KDO2-lipid IV(A) + Acyl-carrier protein (R05146, EC 2.3.1.241). Catalysed by Kdo2-lipid IVA lauroyltransferase/acyltransferase: APT59_00185, APT59_08870.
10. Lauroyl-KDO2-lipid IV(A) <=> KDO2-lipid A. Reaction R05075. No gene is listed for this step.

Reductive citrate cycle (Arnon-Buchanan cycle) (module M00173, partly present)
1. Acetyl-CoA <=> Pyruvate. Reaction R01196 or R10866. No gene is listed for this step.
2. Pyruvate <=> Phosphoenolpyruvate. ATP + Pyruvate + H2O <=> AMP + Phosphoenolpyruvate + Orthophosphate (R00199, EC 2.7.9.2). Catalysed by pyruvate, water dikinase: APT59_06925.
3. Phosphoenolpyruvate <=> Oxaloacetate. Orthophosphate + Oxaloacetate <=> H2O + Phosphoenolpyruvate + CO2 (R00345, EC 4.1.1.31). Catalysed by phosphoenolpyruvate carboxylase: APT59_04355.
  Alternative to steps 2-3: Pyruvate <=> Oxaloacetate. ATP + Pyruvate + HCO3- <=> ADP + Orthophosphate + Oxaloacetate (R00344, EC 6.4.1.1). Catalysed by pyruvate carboxylase subunit A: APT59_21940; pyruvate carboxylase subunit B: APT59_21935.
4. Oxaloacetate <=> (S)-Malate. Reaction R00342. No gene is listed for this step.
5. (S)-Malate <=> Fumarate. Reaction R01082 (APT59_03835, APT59_16745), as in step 9 of module M00009.
6. Fumarate <=> Succinate. Reaction R02164 (sdhA, sdhB, APT59_06960, APT59_06965), as in step 8 of module M00009.
7. Succinate <=> Succinyl-CoA. Reaction R00405 (APT59_07000, sucC), as in step 7 of module M00009.
8. Succinyl-CoA <=> 2-Oxoglutarate. Reaction R01197. No gene is listed for this step.
9. 2-Oxoglutarate <=> Isocitrate. Reaction R00267 (APT59_13460), as in step 3 of module M00009.
10. Isocitrate <=> cis-Aconitate. Reaction R01900 (APT59_09450, APT59_09515, APT59_11805), as in step 2 of module M00009.
11. cis-Aconitate <=> Citrate. Reaction R01325 (APT59_09450, APT59_09515, APT59_11805), as in step 2 of module M00009.
12. Citrate <=> (3S)-Citryl-CoA. Reaction R01322. No gene is listed for this step.
13. (3S)-Citryl-CoA <=> Oxaloacetate + Acetyl-CoA. Reaction R00354. No gene is listed for this step.

Phenylacetate degradation, phenylaxetate => acetyl-CoA/succinyl-CoA (module M00878, partly present)
1. Phenylacetic acid <=> Phenylacetyl-CoA. ATP + Phenylacetic acid + CoA <=> AMP + Diphosphate + Phenylacetyl-CoA (R02539, EC 6.2.1.30). Catalysed by phenylacetate-CoA ligase: APT59_12620.
2. Phenylacetyl-CoA <=> 2-(1,2-Epoxy-1,2-dihydrophenyl)acetyl-CoA. Phenylacetyl-CoA + Oxygen + NADPH + H+ <=> 2-(1,2-Epoxy-1,2-dihydrophenyl)acetyl-CoA + H2O + NADP+ (R09838, EC 1.14.13.149). Catalysed by ring-1,2-phenylacetyl-CoA epoxidase subunit PaaA: APT59_12625; ring-1,2-phenylacetyl-CoA epoxidase subunit PaaB: paaB (APT59_12630); ring-1,2-phenylacetyl-CoA epoxidase subunit PaaC: APT59_12635; ring-1,2-phenylacetyl-CoA epoxidase subunit PaaD: APT59_12640; ring-1,2-phenylacetyl-CoA epoxidase subunit PaaE: APT59_12645.
3. 2-(1,2-Epoxy-1,2-dihydrophenyl)acetyl-CoA <=> 2-Oxepin-2(3H)-ylideneacetyl-CoA (R09837, EC 5.3.3.18). Catalysed by 2-(1,2-epoxy-1,2-dihydrophenyl)acetyl-CoA isomerase: APT59_12605.
4. 2-Oxepin-2(3H)-ylideneacetyl-CoA <=> 3-Oxo-5,6-dehydrosuberyl-CoA semialdehyde. 2-Oxepin-2(3H)-ylideneacetyl-CoA + H2O <=> 3-Oxo-5,6-dehydrosuberyl-CoA semialdehyde (R09836, EC 3.3.2.12). Catalysed by oxepin-CoA hydrolase / 3-oxo-5,6-dehydrosuberyl-CoA semialdehyde dehydrogenase: APT59_12650.
5. 3-Oxo-5,6-dehydrosuberyl-CoA semialdehyde <=> 3-Oxo-5,6-dehydrosuberyl-CoA. 3-Oxo-5,6-dehydrosuberyl-CoA semialdehyde + NADP+ + H2O <=> 3-Oxo-5,6-dehydrosuberyl-CoA + NADPH + H+ (R09820, EC 1.2.1.91). Catalysed by oxepin-CoA hydrolase / 3-oxo-5,6-dehydrosuberyl-CoA semialdehyde dehydrogenase: APT59_12650.
6. 3-Oxo-5,6-dehydrosuberyl-CoA <=> 5-Carboxy-2-pentenoyl-CoA. 3-Oxo-5,6-dehydrosuberyl-CoA + CoA <=> 5-Carboxy-2-pentenoyl-CoA + Acetyl-CoA (R09839, EC 2.3.1.223). Catalysed by 2-(1,2-epoxy-1,2-dihydrophenyl)acetyl-CoA isomerase: APT59_12605.
7. 5-Carboxy-2-pentenoyl-CoA <=> (3S)-3-Hydroxyadipyl-CoA. 5-Carboxy-2-pentenoyl-CoA + H2O <=> (3S)-3-Hydroxyadipyl-CoA (R06942, EC 4.2.1.17). Catalysed by enoyl-CoA hydratase: APT59_08980, APT59_12600; 3-hydroxyacyl-CoA dehydrogenase / enoyl-CoA hydratase / 3-hydroxybutyryl-CoA epimerase / enoyl-CoA isomerase: fadB.
8. (3S)-3-Hydroxyadipyl-CoA <=> 3-Oxoadipyl-CoA. (3S)-3-Hydroxyadipyl-CoA + NAD+ <=> 3-Oxoadipyl-CoA + NADH + H+ (R06941, EC 1.1.1.157, 1.1.1.35). Catalysed by 3-hydroxybutyryl-CoA dehydrogenase: APT59_07955, APT59_12610; 3-hydroxyacyl-CoA dehydrogenase / enoyl-CoA hydratase / 3-hydroxybutyryl-CoA epimerase / enoyl-CoA isomerase: fadB.
9. 3-Oxoadipyl-CoA <=> Succinyl-CoA. Succinyl-CoA + Acetyl-CoA <=> CoA + 3-Oxoadipyl-CoA (R00829, EC 2.3.1.16). Catalysed by acetyl-CoA acyltransferase: fadA.

Methionine biosynthesis, aspartate => homoserine => methionine (module M00017, partly present)
1. L-Aspartate <=> 4-Phospho-L-aspartate. Reaction R00480 (APT59_07560), as in step 1 of module M00016.
2. 4-Phospho-L-aspartate <=> L-Aspartate 4-semialdehyde. Reaction R02291 (APT59_12720), as in step 2 of module M00016.
3. L-Aspartate 4-semialdehyde <=> L-Homoserine. Reaction R01773 (APT59_17620), as in step 3 of module M00018. Alternatively: Reaction R01775 (APT59_17620), as in step 3 of module M00018.
4. L-Homoserine <=> O-Succinyl-L-homoserine. Succinyl-CoA + L-Homoserine <=> CoA + O-Succinyl-L-homoserine (R01777, EC 2.3.1.46). Catalysed by homoserine O-acetyltransferase/O-succinyltransferase: metX (APT59_03310).
5. O-Succinyl-L-homoserine <=> L-Cystathionine. Reaction R03260. No gene is listed for this step.
6. From the product of step 3: L-Homoserine <=> O-Phospho-L-homoserine. Reaction R01771 (APT59_00735), as in step 4 of module M00018.
7. O-Phospho-L-homoserine <=> L-Cystathionine. Reaction R13363. No gene is listed for this step.
8. L-Cystathionine <=> L-Homocysteine. Reaction R01286. No gene is listed for this step.
9. L-Homocysteine <=> L-Methionine. 5-Methyltetrahydrofolate + L-Homocysteine <=> Tetrahydrofolate + L-Methionine (R00946, EC 2.1.1.13). Catalysed by 5-methyltetrahydrofolate--homocysteine methyltransferase: APT59_11270. Alternatively: 5-Methyltetrahydropteroyltri-L-glutamate + L-Homocysteine <=> Tetrahydropteroyltri-L-glutamate + L-Methionine (R04405, EC 2.1.1.14). Catalysed by 5-methyltetrahydropteroyltriglutamate--homocysteine methyltransferase: APT59_06910.

Betaine degradation, bacteria, betaine => pyruvate (module M00975, partly present)
1. Betaine <=> N,N-Dimethylglycine. Betaine + NADH + H+ + Oxygen <=> N,N-Dimethylglycine + NAD+ + Formaldehyde + H2O (R13016, EC 1.14.13.251). Catalysed by glycine betaine monooxygenase A: APT59_00365, APT59_03945; glycine betaine monooxygenase B: APT59_00370, APT59_03940.
2. N,N-Dimethylglycine <=> Sarcosine. N,N-Dimethylglycine + 2 Oxidized ferredoxin + H2O <=> Sarcosine + Formaldehyde + 2 Reduced ferredoxin + 2 H+ (R13028, EC 1.5.7.3). Catalysed by N,N-dimethylglycine/sarcosine dehydrogenase: APT59_00705; N,N-dimethylglycine/sarcosine dehydrogenase ferredoxin subunit: APT59_00710; N,N-dimethylglycine/sarcosine catabolism electron transfer flavoprotein subunit beta: APT59_00720.
3. Sarcosine <=> Glycine. Sarcosine + H2O + Oxygen <=> Glycine + Formaldehyde + Hydrogen peroxide (R00610, EC 1.5.3.1). Catalysed by sarcosine oxidase: APT59_10435; sarcosine oxidase, subunit alpha: APT59_21550; sarcosine oxidase, subunit beta: APT59_21560; sarcosine oxidase, subunit delta: APT59_21555; sarcosine oxidase, subunit gamma: APT59_21545. Alternatively: Sarcosine + Tetrahydrofolate + Oxygen <=> Glycine + 5,10-Methylenetetrahydrofolate + Hydrogen peroxide (R12967, EC 1.5.3.24). Catalysed by sarcosine oxidase, subunit alpha: APT59_21550; sarcosine oxidase, subunit beta: APT59_21560; sarcosine oxidase, subunit delta: APT59_21555; sarcosine oxidase, subunit gamma: APT59_21545. Alternatively: Sarcosine + 2 Oxidized ferredoxin + H2O <=> Glycine + Formaldehyde + 2 Reduced ferredoxin + 2 H+ (R13029, EC 1.5.7.3). Catalysed by N,N-dimethylglycine/sarcosine dehydrogenase: APT59_00705; N,N-dimethylglycine/sarcosine dehydrogenase ferredoxin subunit: APT59_00710; N,N-dimethylglycine/sarcosine catabolism electron transfer flavoprotein subunit beta: APT59_00720.
4. Glycine <=> L-Serine. 5,10-Methylenetetrahydrofolate + Glycine + H2O <=> Tetrahydrofolate + L-Serine (R00945, EC 2.1.2.1). Catalysed by glycine hydroxymethyltransferase: glyA (APT59_03565), glyA (APT59_21565).
5. L-Serine <=> Pyruvate. L-Serine <=> Pyruvate + Ammonia (R00220, EC 4.3.1.17, 4.3.1.19). Catalysed by L-serine dehydratase: APT59_19730; threonine dehydratase: APT59_19095, APT59_19805.

Lysine degradation, bacteria, L-lysine => D-lysine => succinate (module M00960, partly present)
1. L-Lysine <=> D-Lysine (R00460, EC 5.1.1.10). Catalysed by amino-acid racemase: APT59_05640.
2. D-Lysine <=> 6-Amino-2-oxohexanoate. Reaction R13034. No gene is listed for this step.
3. 6-Amino-2-oxohexanoate <=> Delta1-Piperideine-2-carboxylate. 6-Amino-2-oxohexanoate <=> Delta1-Piperideine-2-carboxylate + H2O (R04175). Non-enzymatic.
4. Delta1-Piperideine-2-carboxylate <=> L-Pipecolate. L-Pipecolate + NADP+ <=> Delta1-Piperideine-2-carboxylate + NADPH + H+ (R02203, EC 1.5.1.21). Catalysed by delta1-piperideine-2-carboxylate reductase: APT59_03175.
5. L-Pipecolate <=> (S)-2,3,4,5-Tetrahydropyridine-2-carboxylate. (S)-2,3,4,5-Tetrahydropyridine-2-carboxylate <=> L-Pipecolate (R08414). Catalysed by L-pipecolate oxidase: APT59_02380.
6. (S)-2,3,4,5-Tetrahydropyridine-2-carboxylate <=> L-2-Aminoadipate 6-semialdehyde. Reaction R02317. No gene is listed for this step.
7. L-2-Aminoadipate 6-semialdehyde <=> L-2-Aminoadipate (R13037). Catalysed by L-aminoadipate-semialdehyde dehydrogenase: APT59_02375.
8. L-2-Aminoadipate <=> 2-Oxoadipate. L-2-Aminoadipate + 2-Oxoglutarate <=> 2-Oxoadipate + L-Glutamate (R01939, EC 2.6.1.39). Catalysed by 2-aminoadipate transaminase: APT59_11545.
9. 2-Oxoadipate <=> (R)-2-Hydroxyglutarate. 2-Oxoadipate + Oxygen <=> (R)-2-Hydroxyglutarate + CO2 (R13011, EC 1.13.11.93). Catalysed by 2-oxoadipate dioxygenase/decarboxylase: APT59_00800.
10. (R)-2-Hydroxyglutarate <=> 2-Oxoglutarate (R13036, EC 1.1.-.-). Catalysed by (R)-2-hydroxyglutarate dehydrogenase: APT59_07730.
11. 2-Oxoglutarate <=> Succinate. Reaction R12216. No gene is listed for this step.

Thiamine biosynthesis, prokaryotes, AIR (+ DXP/glycine) => TMP/TPP (module M00895, partly present)
1. Sulfur-carrier protein <=> Adenylyl-[sulfur-carrier protein]. Reaction R07459. No gene is listed for this step.
2. Adenylyl-[sulfur-carrier protein] <=> Thiocarboxy-[sulfur-carrier protein]. [Enzyme]-S-sulfanylcysteine + Adenylyl-[sulfur-carrier protein] + Reduced acceptor <=> AMP + Thiocarboxy-[sulfur-carrier protein] + [Enzyme]-cysteine + Acceptor (R07461, EC 2.8.1.4). Catalysed by tRNA uracil 4-sulfurtransferase: APT59_20455.
3. New starting compound: Glycine <=> Iminoglycine. Glycine + Oxygen <=> Iminoglycine + Hydrogen peroxide (R07463, EC 1.4.3.19). Catalysed by glycine oxidase: APT59_17900.
4. 1-Deoxy-D-xylulose 5-phosphate + Iminoglycine + Thiocarboxy-[sulfur-carrier protein] <=> 2-[(2R,5Z)-2-Carboxy-4-methylthiazol-5(2H)-ylidene]ethyl phosphate. 1-Deoxy-D-xylulose 5-phosphate + Iminoglycine + Thiocarboxy-[sulfur-carrier protein] <=> 2-[(2R,5Z)-2-Carboxy-4-methylthiazol-5(2H)-ylidene]ethyl phosphate + Sulfur-carrier protein + 2 H2O (R10247, EC 2.8.1.10). Catalysed by thiazole synthase: APT59_03275.
5. 2-[(2R,5Z)-2-Carboxy-4-methylthiazol-5(2H)-ylidene]ethyl phosphate <=> 2-(2-Carboxy-4-methylthiazol-5-yl)ethyl phosphate. Reaction R09977. No gene is listed for this step.
6. New starting compound: Aminoimidazole ribotide <=> 4-Amino-2-methyl-5-(phosphooxymethyl)pyrimidine. Aminoimidazole ribotide + S-Adenosyl-L-methionine <=> 4-Amino-2-methyl-5-(phosphooxymethyl)pyrimidine + 5'-Deoxyadenosine + L-Methionine + Formate + CO (R03472, EC 4.1.99.17). Catalysed by phosphomethylpyrimidine synthase: APT59_17475.
7. 4-Amino-2-methyl-5-(phosphooxymethyl)pyrimidine <=> 4-Amino-5-hydroxymethyl-2-methylpyrimidine diphosphate. ATP + 4-Amino-2-methyl-5-(phosphooxymethyl)pyrimidine <=> ADP + 4-Amino-5-hydroxymethyl-2-methylpyrimidine diphosphate (R04509, EC 2.7.4.7). Catalysed by hydroxymethylpyrimidine/phosphomethylpyrimidine kinase: APT59_05390.
8. 4-Amino-5-hydroxymethyl-2-methylpyrimidine diphosphate + 2-(2-Carboxy-4-methylthiazol-5-yl)ethyl phosphate <=> Thiamin monophosphate. 4-Amino-5-hydroxymethyl-2-methylpyrimidine diphosphate + 2-(2-Carboxy-4-methylthiazol-5-yl)ethyl phosphate <=> Thiamin monophosphate + Diphosphate + CO2 (R10712, EC 2.5.1.3). Catalysed by thiamine-phosphate pyrophosphorylase: APT59_05385.
9. Thiamin monophosphate <=> Thiamin diphosphate. ATP + Thiamin monophosphate <=> ADP + Thiamin diphosphate (R00617, EC 2.7.4.16). Catalysed by thiamine-monophosphate kinase: APT59_19840.

De novo pyrimidine biosynthesis, glutamine (+ PRPP) => UMP (module M00051, partly present)
1. L-Glutamine <=> Carbamoyl phosphate. 2 ATP + L-Glutamine + HCO3- + H2O <=> 2 ADP + Orthophosphate + L-Glutamate + Carbamoyl phosphate (R00575, EC 6.3.5.5). Catalysed by carbamoyl-phosphate synthase large subunit: carB (APT59_02280); carbamoyl-phosphate synthase small subunit: APT59_02270.
2. Carbamoyl phosphate <=> N-Carbamoyl-L-aspartate. Carbamoyl phosphate + L-Aspartate <=> Orthophosphate + N-Carbamoyl-L-aspartate (R01397, EC 2.1.3.2). Catalysed by aspartate carbamoyltransferase catalytic subunit: pyrB (APT59_03370).
3. N-Carbamoyl-L-aspartate <=> (S)-Dihydroorotate. (S)-Dihydroorotate + H2O <=> N-Carbamoyl-L-aspartate (R01993, EC 3.5.2.3). Catalysed by dihydroorotase: APT59_03365, APT59_08350.
4. (S)-Dihydroorotate <=> Orotate. (S)-Dihydroorotate + Quinone <=> Orotate + Hydroquinone (R01868, EC 1.3.5.2). Catalysed by dihydroorotate dehydrogenase: APT59_06790.
5. Orotate + 5-Phospho-alpha-D-ribose 1-diphosphate <=> Orotidine 5'-phosphate. Orotidine 5'-phosphate + Diphosphate <=> Orotate + 5-Phospho-alpha-D-ribose 1-diphosphate (R01870, EC 2.4.2.10). Catalysed by orotate phosphoribosyltransferase: pyrE (APT59_21585).
6. Orotidine 5'-phosphate <=> UMP. Orotidine 5'-phosphate <=> UMP + CO2 (R00965, EC 4.1.1.23). Catalysed by orotidine-5'-phosphate decarboxylase: APT59_15730.

Arginine biosynthesis, glutamate => acetylcitrulline => arginine (module M00845, partly present)
1. L-Glutamate <=> N-Acetyl-L-glutamate. Acetyl-CoA + L-Glutamate <=> CoA + N-Acetyl-L-glutamate (R00259, EC 2.3.1.1). Catalysed by glutamate N-acetyltransferase / amino-acid N-acetyltransferase: argJ (APT59_03765); amino-acid N-acetyltransferase: APT59_20225.
2. N-Acetyl-L-glutamate <=> N-Acetyl-L-glutamate 5-phosphate. ATP + N-Acetyl-L-glutamate <=> ADP + N-Acetyl-L-glutamate 5-phosphate (R02649, EC 2.7.2.8). Catalysed by acetylglutamate kinase: APT59_21605.
3. N-Acetyl-L-glutamate 5-phosphate <=> N-Acetyl-L-glutamate 5-semialdehyde. N-Acetyl-L-glutamate 5-semialdehyde + Orthophosphate + NADP+ <=> N-Acetyl-L-glutamate 5-phosphate + NADPH + H+ (R03443, EC 1.2.1.38). Catalysed by N-acetyl-gamma-glutamyl-phosphate reductase: APT59_21490.
4. N-Acetyl-L-glutamate 5-semialdehyde <=> N-Acetylornithine. Reaction R02283. No gene is listed for this step.
5. N-Acetylornithine + Carbamoyl phosphate <=> N-Acetyl-L-citrulline. Reaction R07245. No gene is listed for this step.
6. N-Acetyl-L-citrulline <=> L-Citrulline. N-Acetyl-L-citrulline + H2O <=> Acetate + L-Citrulline (R09107, EC 3.5.1.16). Catalysed by acetylornithine deacetylase: APT59_10585, APT59_10635, APT59_20230.
7. L-Citrulline + L-Aspartate <=> N-(L-Arginino)succinate. Reaction R01954 (APT59_08360), as in step 2 of module M00844.
8. N-(L-Arginino)succinate <=> L-Arginine + Fumarate. Reaction R01086 (APT59_08745, APT59_12985, APT59_20765), as in step 3 of module M00844.

Ornithine biosynthesis, glutamate => ornithine (module M00028, partly present)
1. L-Glutamate <=> N-Acetyl-L-glutamate. Reaction R00259 (argJ, APT59_20225), as in step 1 of module M00845.
2. N-Acetyl-L-glutamate <=> N-Acetyl-L-glutamate 5-phosphate. Reaction R02649 (APT59_21605), as in step 2 of module M00845.
3. N-Acetyl-L-glutamate 5-phosphate <=> N-Acetyl-L-glutamate 5-semialdehyde. Reaction R03443 (APT59_21490), as in step 3 of module M00845.
4. N-Acetyl-L-glutamate 5-semialdehyde <=> N-Acetylornithine. Reaction R02283. No gene is listed for this step.
5. N-Acetylornithine <=> L-Ornithine. N-Acetylornithine + H2O <=> Acetate + L-Ornithine (R00669, EC 3.5.1.16). Catalysed by acetylornithine deacetylase: APT59_10585, APT59_10635, APT59_20230. Alternatively: N-Acetylornithine + L-Glutamate <=> L-Ornithine + N-Acetyl-L-glutamate (R02282, EC 2.3.1.35). Catalysed by glutamate N-acetyltransferase / amino-acid N-acetyltransferase: argJ.

Glyoxylate cycle (module M00012, partly present)
1. Acetyl-CoA + Oxaloacetate <=> Citrate. Reaction R00351 (gltA, APT59_15540), as in step 1 of module M00009.
2. Citrate <=> cis-Aconitate. Reaction R01325 (APT59_09450, APT59_09515, APT59_11805), as in step 2 of module M00009.
3. cis-Aconitate <=> Isocitrate. Reaction R01900 (APT59_09450, APT59_09515, APT59_11805), as in step 2 of module M00009.
4. Isocitrate <=> Glyoxylate. Isocitrate <=> Succinate + Glyoxylate (R00479, EC 4.1.3.1). Catalysed by isocitrate/methylisocitrate lyase: APT59_15525.
5. Acetyl-CoA + Glyoxylate <=> (S)-Malate. (S)-Malate + CoA <=> Acetyl-CoA + H2O + Glyoxylate (R00472, EC 2.3.3.9). Catalysed by malate synthase: APT59_21220.
6. (S)-Malate <=> Oxaloacetate. Reaction R00342. No gene is listed for this step.

Trehalose biosynthesis, D-glucose-1P => trehalose (module M00565, partly present)
1. D-Glucose 1-phosphate <=> ADP-glucose. Reaction R00948. No gene is listed for this step.
2. ADP-glucose <=> Amylose. ADP-glucose + Amylose <=> ADP + Amylose (R02421, EC 2.4.1.21). Catalysed by starch synthase: APT59_10410.
3. Amylose <=> Starch (R02110, EC 2.4.1.18). Catalysed by 1,4-alpha-glucan branching enzyme: APT59_10360.
4. Starch <=> Maltodextrin. Starch + n H2O <=> (n+1) Maltodextrin (R11261, EC 3.2.1.68). Catalysed by isoamylase: APT59_10385.
5. Maltodextrin <=> 1-alpha-D-[(1->4)-alpha-D-Glucosyl](n-1)-alpha-D-glucopyranoside (R01824, EC 5.4.99.15). Catalysed by (1->4)-alpha-D-glucan 1-alpha-D-glucosylmutase: APT59_10395.
6. 1-alpha-D-[(1->4)-alpha-D-Glucosyl](n-1)-alpha-D-glucopyranoside <=> alpha,alpha-Trehalose. 1-alpha-D-[(1->4)-alpha-D-Glucosyl](n-1)-alpha-D-glucopyranoside + H2O <=> alpha,alpha-Trehalose + Maltodextrin (R11256, EC 3.2.1.141). Catalysed by maltooligosyltrehalose trehalohydrolase: APT59_10405.

Glucuronate degradation, glucuronate => pyruvate + glyceraldehyde-3P (module M00061, partly present)
1. D-Glucuronate <=> D-Fructuronate. Reaction R01482. No gene is listed for this step.
2. D-Fructuronate <=> D-Mannonate. D-Mannonate + NAD+ <=> D-Fructuronate + NADH + H+ (R02454, EC 1.1.1.57). Catalysed by fructuronate reductase: APT59_12545.
3. D-Mannonate <=> 2-Dehydro-3-deoxy-D-gluconate. D-Mannonate <=> 2-Dehydro-3-deoxy-D-gluconate + H2O (R05606, EC 4.2.1.8). Catalysed by mannonate dehydratase: APT59_12540; mannonate dehydratase: APT59_02745, APT59_12560.
4. 2-Dehydro-3-deoxy-D-gluconate <=> 2-Dehydro-3-deoxy-6-phospho-D-gluconate. ATP + 2-Dehydro-3-deoxy-D-gluconate <=> ADP + 2-Dehydro-3-deoxy-6-phospho-D-gluconate (R01541, EC 2.7.1.45). Catalysed by 2-dehydro-3-deoxygluconokinase: APT59_12565.
5. 2-Dehydro-3-deoxy-6-phospho-D-gluconate <=> Pyruvate + D-Glyceraldehyde 3-phosphate. Reaction R05605 (APT59_11580), as in step 4 of module M00008.

ADP-LDmanHep biosynthesis, sedoheptulose-7P => ADP-LDmanHep (module M00064, partly present)
1. Sedoheptulose 7-phosphate <=> D-glycero-beta-D-manno-Heptose 7-phosphate (R05645, EC 5.3.1.28). Catalysed by D-sedoheptulose 7-phosphate isomerase: APT59_17285.
2. D-glycero-beta-D-manno-Heptose 7-phosphate <=> D-glycero-beta-D-manno-Heptose 1,7-bisphosphate. ATP + D-glycero-beta-D-manno-Heptose 7-phosphate <=> ADP + D-glycero-beta-D-manno-Heptose 1,7-bisphosphate (R05646, EC 2.7.1.167). Catalysed by D-beta-D-heptose 7-phosphate kinase / D-beta-D-heptose 1-phosphate adenosyltransferase: APT59_04330.
3. D-glycero-beta-D-manno-Heptose 1,7-bisphosphate <=> D-glycero-beta-D-manno-Heptose 1-phosphate. D-glycero-beta-D-manno-Heptose 1,7-bisphosphate + H2O <=> D-glycero-beta-D-manno-Heptose 1-phosphate + Orthophosphate (R05647, EC 3.1.3.82). Catalysed by D-glycero-D-manno-heptose 1,7-bisphosphate phosphatase: APT59_00165.
4. D-glycero-beta-D-manno-Heptose 1-phosphate <=> ADP-D-glycero-beta-D-manno-heptose. ATP + D-glycero-beta-D-manno-Heptose 1-phosphate <=> Diphosphate + ADP-D-glycero-beta-D-manno-heptose (R05644, EC 2.7.7.70). Catalysed by D-beta-D-heptose 7-phosphate kinase / D-beta-D-heptose 1-phosphate adenosyltransferase: APT59_04330.
5. ADP-D-glycero-beta-D-manno-heptose <=> ADP-L-glycero-beta-D-manno-heptose. Reaction R05176. No gene is listed for this step.

Pantothenate biosynthesis, valine/L-aspartate => pantothenate (module M00119, partly present)
1. L-Valine <=> 3-Methyl-2-oxobutanoic acid. Reaction R01214 (APT59_18560), as in step 5 of module M00019.
2. 3-Methyl-2-oxobutanoic acid <=> 2-Dehydropantoate. 5,10-Methylenetetrahydrofolate + 3-Methyl-2-oxobutanoic acid + H2O <=> Tetrahydrofolate + 2-Dehydropantoate (R01226, EC 2.1.2.11). Catalysed by 3-methyl-2-oxobutanoate hydroxymethyltransferase: panB (APT59_02055).
3. 2-Dehydropantoate <=> (R)-Pantoate. (R)-Pantoate + NADP+ <=> 2-Dehydropantoate + NADPH + H+ (R02472, EC 1.1.1.169). Catalysed by 2-dehydropantoate 2-reductase: APT59_04145, APT59_14220.
4. New starting compound: L-Aspartate <=> beta-Alanine. Reaction R00489. No gene is listed for this step.
5. (R)-Pantoate + beta-Alanine <=> Pantothenate. ATP + (R)-Pantoate + beta-Alanine <=> AMP + Diphosphate + Pantothenate (R02473, EC 6.3.2.1). Catalysed by pantoate--beta-alanine ligase: APT59_02050.

GABA biosynthesis, prokaryotes, putrescine => GABA (module M00136, partly present)
1. Putrescine <=> gamma-L-Glutamylputrescine. Reaction R07414. No gene is listed for this step.
2. gamma-L-Glutamylputrescine <=> gamma-Glutamyl-gamma-aminobutyraldehyde. gamma-L-Glutamylputrescine + H2O + Oxygen <=> gamma-Glutamyl-gamma-aminobutyraldehyde + Ammonia + Hydrogen peroxide (R07415, EC 1.4.3.-). Catalysed by gamma-glutamylputrescine oxidase: APT59_01325, APT59_12890.
3. gamma-Glutamyl-gamma-aminobutyraldehyde <=> 4-(L-gamma-Glutamylamino)butanoate. gamma-Glutamyl-gamma-aminobutyraldehyde + NAD+ + H2O <=> 4-(L-gamma-Glutamylamino)butanoate + NADH + H+ (R07417, EC 1.2.1.99). Catalysed by 4-(gamma-glutamylamino)butanal dehydrogenase: APT59_04800. Alternatively: gamma-Glutamyl-gamma-aminobutyraldehyde + NADP+ + H2O <=> 4-(L-gamma-Glutamylamino)butanoate + NADPH + H+ (R07418, EC 1.2.1.99). Catalysed by 4-(gamma-glutamylamino)butanal dehydrogenase: APT59_04800.
4. 4-(L-gamma-Glutamylamino)butanoate <=> 4-Aminobutanoate. Reaction R07419. No gene is listed for this step.

CMP-KDO biosynthesis, ribulose-5P => CMP-KDO (module M00063, partly present)
1. D-Ribulose 5-phosphate <=> D-Arabinose 5-phosphate. D-Arabinose 5-phosphate <=> D-Ribulose 5-phosphate (R01530, EC 5.3.1.13). Catalysed by arabinose-5-phosphate isomerase: APT59_06020.
2. D-Arabinose 5-phosphate <=> 3-Deoxy-D-manno-octulosonate 8-phosphate. 3-Deoxy-D-manno-octulosonate 8-phosphate + Orthophosphate <=> Phosphoenolpyruvate + D-Arabinose 5-phosphate + H2O (R03254, EC 2.5.1.55). Catalysed by 2-dehydro-3-deoxyphosphooctonate aldolase (KDO 8-P synthase): APT59_06215.
3. 3-Deoxy-D-manno-octulosonate 8-phosphate <=> 3-Deoxy-D-manno-octulosonate. Reaction R03350. No gene is listed for this step.
4. 3-Deoxy-D-manno-octulosonate <=> CMP-3-deoxy-D-manno-octulosonate. CTP + 3-Deoxy-D-manno-octulosonate <=> Diphosphate + CMP-3-deoxy-D-manno-octulosonate (R03351, EC 2.7.7.38). Catalysed by 3-deoxy-manno-octulosonate cytidylyltransferase (CMP-KDO synthetase): APT59_16485.

C1-unit interconversion, prokaryotes (module M00140, partly present)
1. Tetrahydrofolate <=> 5,10-Methylenetetrahydrofolate. Reaction R00945 (glyA), as in step 4 of module M00975.
2. 5,10-Methylenetetrahydrofolate <=> 5,10-Methenyltetrahydrofolate. 5,10-Methylenetetrahydrofolate + NADP+ <=> 5,10-Methenyltetrahydrofolate + NADPH (R01220, EC 1.5.1.5). Catalysed by methylenetetrahydrofolate dehydrogenase (NADP+) / methenyltetrahydrofolate cyclohydrolase: APT59_08895.
3. 5,10-Methenyltetrahydrofolate <=> 10-Formyltetrahydrofolate. 5,10-Methenyltetrahydrofolate + H2O <=> 10-Formyltetrahydrofolate + H+ (R01655, EC 3.5.4.9). Catalysed by methylenetetrahydrofolate dehydrogenase (NADP+) / methenyltetrahydrofolate cyclohydrolase: APT59_08895.
4. 10-Formyltetrahydrofolate <=> Tetrahydrofolate. Reaction R00943. No gene is listed for this step.

Isoleucine biosynthesis, pyruvate => 2-oxobutanoate (module M00535, partly present)
1. Pyruvate <=> (R)-2-Methylmalate. Reaction R07399. No gene is listed for this step.
2. (R)-2-Methylmalate <=> 2-Methylmaleate. (R)-2-Methylmalate <=> 2-Methylmaleate + H2O (R03896, EC 4.2.1.35). Catalysed by 3-isopropylmalate/(R)-2-methylmalate dehydratase large subunit: APT59_12740; 3-isopropylmalate/(R)-2-methylmalate dehydratase small subunit: APT59_12735.
3. 2-Methylmaleate <=> D-erythro-3-Methylmalate. 2-Methylmaleate + H2O <=> D-erythro-3-Methylmalate (R03898, EC 4.2.1.35). Catalysed by 3-isopropylmalate/(R)-2-methylmalate dehydratase large subunit: APT59_12740; 3-isopropylmalate/(R)-2-methylmalate dehydratase small subunit: APT59_12735.
4. D-erythro-3-Methylmalate <=> 2-Oxobutanoate. 2-Oxobutanoate + CO2 + NADH + H+ <=> D-erythro-3-Methylmalate + NAD+ (R00994, EC 1.1.1.85). Catalysed by 3-isopropylmalate dehydrogenase: APT59_09430, APT59_12725.

Fatty acid biosynthesis, initiation (module M00082, partly present)
1. Acetyl-CoA <=> Malonyl-CoA. ATP + Acetyl-CoA + HCO3- <=> ADP + Orthophosphate + Malonyl-CoA (R00742, EC 6.4.1.2). Catalysed by acetyl-CoA carboxylase, biotin carboxylase subunit: APT59_02935, APT59_10820; acetyl-CoA carboxylase carboxyl transferase subunit alpha: APT59_06200; acetyl-CoA carboxylase carboxyl transferase subunit beta: APT59_12695; acetyl-CoA carboxylase biotin carboxyl carrier protein: APT59_02940, APT59_10815.
2. Malonyl-CoA <=> Malonyl-[acyl-carrier protein]. Malonyl-CoA + Acyl-carrier protein <=> CoA + Malonyl-[acyl-carrier protein] (R01626, EC 2.3.1.39). Catalysed by [acyl-carrier-protein] S-malonyltransferase: APT59_15845.
